One subsystem of Path2Models BMID000000140869, a genome-scale metabolic model of Mycobacterium marinum (strain ATCC BAA-535 / M): 22 reactions and 44 genes.
The model assigns no subsystems; reactions are grouped by the KEGG pathway of their KEGG reaction, so a group may be only a fragment of its pathway. Arrows are two-way because the pipeline did not curate directions.

reaction | equation | compartment | EC | gene rule | PMID
CDP-diacylglycerol:L-serine 3-phosphatidyltransferase | H(+) + CMP + 3-sn-phosphatidyl-L-serine <-> a CDP-diacylglycerol + L-serine | intracellular | 2.7.8.8 | MMAR_0753 or MetaCyc_GJOB_754_MONOMER | -
CTP:phosphatidate cytidyltransferase | H(+) + diphosphate(3-) + a CDP-diacylglycerol <-> H(+) + a 1,2-diacylglycerol-3-phosphate + CTP(3-) | intracellular | 2.7.7.41 | MMAR_1828 or MetaCyc_GJOB_1838_MONOMER | -
acyl-CoA:1-acyl-sn-glycerol-3-phosphate 2-O-acyltransferase | a 1,2-diacylglycerol-3-phosphate + CoA <-> 1-acyl-sn-glycerol 3-phosphate + acyl-CoA | intracellular | 2.3.1.51 | MMAR_3226 or MetaCyc_GJOB_3244_MONOMER | -
acyl-CoA:sn-glycerol-3-phosphate 1-O-acyltransferase | CoA + 1-acyl-sn-glycerol 3-phosphate <-> acyl-CoA + sn-glycerol 3-phosphate(2-) | intracellular | 2.3.1.15 | MMAR_2371 or MMAR_3833 or MetaCyc_GJOB_2386_MONOMER or MetaCyc_GJOB_3858_MONOMER | -
Phosphatidylglycerol cholinephosphohydrolase | H2O + sn-glycerol 3-phosphate(2-) <-> H(+) + 1,2-diacyl-sn-glycerol + sn-glycerol 3-phosphate(2-) | intracellular | 3.1.4.3 | MMAR_1485 or MMAR_3566 or MMAR_3656 or MMAR_3657 or MMAR_3823 or MMAR_4722 | -
Phosphatidylcholine cholinephosphohydrolase | H(+) + choline phosphate + 1,2-diacyl-sn-glycerol <-> a 1,2-diacyl-sn-glycero-3-phosphocholine + H2O | intracellular | 3.1.4.3 | MMAR_1485 or MMAR_3566 or MMAR_3656 or MMAR_3657 or MMAR_3823 or MMAR_4722 | -
Phosphatidylethanolamine ethanolaminephosphohydrolase | H2O + sn-glycero-3-phosphoethanolamine zwitterion <-> phosphoethanolamine + 1,2-diacyl-sn-glycerol | intracellular | 3.1.4.3 | MMAR_1485 or MMAR_3566 or MMAR_3656 or MMAR_3657 or MMAR_3823 or MMAR_4722 | -
S-adenosyl-L-methionine:1,2-diacyl-sn-glycerol 3-amino-3-carboxypropyltransferase | H(+) + a diacylglycerolhomoserine + 5'-S-methyl-5'-thioadenosine <-> S-adenosyl-L-methionine + 1,2-diacyl-sn-glycerol | intracellular | - | MMAR_4433 | -
ATP:1,2-diacylglycerol 3-phosphotransferase | H(+) + a 1,2-diacylglycerol-3-phosphate + ADP <-> ATP + 1,2-diacyl-sn-glycerol | intracellular | 2.7.1.107 | MetaCyc_GJOB_3366_MONOMER | -
sn-Glycero-3-phosphoethanolamine glycerophosphohydrolase | H2O + sn-glycero-3-phosphoethanolamine zwitterion <-> H(+) + ethanolamine + sn-glycerol 3-phosphate(2-) | intracellular | 3.1.4.2, 3.1.4.46 | MMAR_0494 or MMAR_5394 | -
ethanolamine ammonia-lyase (acetaldehyde-forming) | NH4(+) + acetaldehyde <-> ethanolamine | intracellular | 4.3.1.7 | MMAR_0663 or MMAR_0664 or MetaCyc_GJOB_663_MONOMER or MetaCyc_GJOB_664_MONOMER | -
L-1-phosphatidylethanolamine:L-serine phosphatidyltransferase | ethanolamine + 3-sn-phosphatidyl-L-serine <-> sn-glycero-3-phosphoethanolamine zwitterion + L-serine | intracellular | 2.7.8.29 | MMAR_0754 | -
Phsophatidyl-L-serine carboxy-lyase | H(+) + 3-sn-phosphatidyl-L-serine <-> CO(2) + sn-glycero-3-phosphoethanolamine zwitterion | intracellular | 4.1.1.65 | MMAR_0754 or MetaCyc_GJOB_755_MONOMER | -
sn-Glycerol-3-phosphate:NAD+ 2-oxidoreductase | H(+) + NADH(2-) + glycerone phosphate <-> sn-glycerol 3-phosphate(2-) + NAD(+) | intracellular | 1.1.1.261, 1.1.1.8, 1.1.1.94 | MMAR_0915 or MMAR_1732 or MetaCyc_GJOB_1231_MONOMER or MetaCyc_GJOB_3363_MONOMER | -
sn-Glycerol-3-phosphate:NADP+ 2-oxidoreductase | H(+) + NADPH + glycerone phosphate <-> NADP(+) + sn-glycerol 3-phosphate(2-) | intracellular | 1.1.1.261, 1.1.1.94 | MMAR_0915 or MMAR_1732 or MetaCyc_GJOB_914_MONOMER or MetaCyc_GJOB_1231_MONOMER or MetaCyc_GJOB_1742_MONOMER or MetaCyc_GJOB_3363_MONOMER | -
sn-Glycerol-3-phosphate:(acceptor) 2-oxidoreductase | H(+) + sn-glycerol 3-phosphate(2-) + FAD <-> H(+) + FADH2 + glycerone phosphate | intracellular | 1.1.5.3, 1.1.99.5 | MMAR_1225 or MMAR_3342 | -
sn-Glycero-3-phosphocholine glycerophosphohydrolase | H2O + L-alpha-glycerophosphocholine <-> H(+) + sn-glycerol 3-phosphate(2-) + choline | intracellular | 3.1.4.2, 3.1.4.46 | MMAR_0494 or MMAR_5394 | -
CDP-diacylglycerol:sn-glycerol-3-phosphate 3-phosphatidyltransferase | H(+) + CMP + 3-(3-sn-phosphatidyl)-sn-glycerol 1-phosphate <-> a CDP-diacylglycerol + sn-glycerol 3-phosphate(2-) | intracellular | 2.7.8.5 | MMAR_1969 or MMAR_2090 or MMAR_2699 or MetaCyc_GJOB_1980_MONOMER or MetaCyc_GJOB_2717_MONOMER | -
CDP-diacylglycerol phosphatidylhydrolase | H2O + a CDP-diacylglycerol <-> 2 H(+) + a 1,2-diacylglycerol-3-phosphate + CMP | intracellular | 3.6.1.26 | MMAR_3445 or MetaCyc_GJOB_3466_MONOMER | -
CDP-diacylglycerol:myo-inositol 3-phosphatidyltransferase | H(+) + CMP + a 1-phosphatidyl-1D-myo-inositol <-> myo-inositol + a CDP-diacylglycerol | intracellular | 2.7.8.11 | MetaCyc_GJOB_2106_MONOMER | -
Phosphatidylglycerophosphate phosphohydrolase | H2O + 3-(3-sn-phosphatidyl)-sn-glycerol 1-phosphate <-> sn-glycerol 3-phosphate(2-) + phosphate | intracellular | 3.1.3.27 | - | -
R02744 | H2O + 2-acylglycerophosphocholine <-> H(+) + L-alpha-glycerophosphocholine + fatty acid anion | intracellular | 3.1.1.5 | MetaCyc_GJOB_426_MONOMER or MetaCyc_GJOB_1677_MONOMER | -

Genes: MMAR_0753, MetaCyc_GJOB_754_MONOMER, MMAR_3226, MetaCyc_GJOB_3244_MONOMER, MMAR_2371, MMAR_3833, MetaCyc_GJOB_2386_MONOMER, MetaCyc_GJOB_3858_MONOMER, MMAR_1485, MMAR_3566, MMAR_3656, MMAR_3657, MMAR_3823, MMAR_4722, MMAR_0494, MMAR_5394, MMAR_0915, MMAR_1732, MetaCyc_GJOB_1231_MONOMER, MetaCyc_GJOB_3363_MONOMER, MetaCyc_GJOB_914_MONOMER, MetaCyc_GJOB_1742_MONOMER, MMAR_1225, MMAR_3342, MMAR_0663, MMAR_0664, MetaCyc_GJOB_663_MONOMER, MetaCyc_GJOB_664_MONOMER, MMAR_1828, MetaCyc_GJOB_1838_MONOMER, MMAR_0754, MetaCyc_GJOB_755_MONOMER, MMAR_3445, MetaCyc_GJOB_3466_MONOMER, MMAR_1969, MMAR_2090, MMAR_2699, MetaCyc_GJOB_1980_MONOMER, MetaCyc_GJOB_2717_MONOMER, MMAR_4433, MetaCyc_GJOB_2106_MONOMER, MetaCyc_GJOB_426_MONOMER, MetaCyc_GJOB_1677_MONOMER, MetaCyc_GJOB_3366_MONOMER

Subsystem: Glycerophospholipid metabolism